Biosynthesis of nucleotide sugars - Hydrogenophaga sp. BPS33
KEGG pathway hyn01250
Organism: Hydrogenophaga sp. BPS33 (Prokaryotes > Bacteria > Betaproteobacteria > Hydrogenophaga)
Projected from a reference pathway through KEGG orthologs, so not all of it need apply to this organism.
Class: Pathway map

UDP-MurNAc biosynthesis, Fru-6P => UDP-MurNAc (module M00995, complete in this genome):
1. D-Fructose 6-phosphate => D-Glucosamine 6-phosphate. L-Glutamine + D-Fructose 6-phosphate <=> L-Glutamate + D-Glucosamine 6-phosphate (R00768, EC 2.6.1.16). Catalysed by glutamine---fructose-6-phosphate transaminase (isomerizing): glmS (F9K07_04800).
2. D-Glucosamine 6-phosphate => alpha-D-Glucosamine 1-phosphate. alpha-D-Glucosamine 1-phosphate <=> D-Glucosamine 6-phosphate (R02060, EC 5.4.2.10). Catalysed by phosphoglucosamine mutase: glmM (F9K07_16445).
3. alpha-D-Glucosamine 1-phosphate => N-Acetyl-alpha-D-glucosamine 1-phosphate. Acetyl-CoA + alpha-D-Glucosamine 1-phosphate <=> CoA + N-Acetyl-alpha-D-glucosamine 1-phosphate (R05332, EC 2.3.1.157). Catalysed by bifunctional UDP-N-acetylglucosamine pyrophosphorylase / glucosamine-1-phosphate N-acetyltransferase: glmU (F9K07_04785).
4. N-Acetyl-alpha-D-glucosamine 1-phosphate => UDP-N-acetyl-alpha-D-glucosamine. UTP + N-Acetyl-alpha-D-glucosamine 1-phosphate <=> Diphosphate + UDP-N-acetyl-alpha-D-glucosamine (R00416, EC 2.7.7.23). Catalysed by bifunctional UDP-N-acetylglucosamine pyrophosphorylase / glucosamine-1-phosphate N-acetyltransferase: glmU.
5. UDP-N-acetyl-alpha-D-glucosamine => UDP-N-acetyl-3-(1-carboxyvinyl)-D-glucosamine. Phosphoenolpyruvate + UDP-N-acetyl-alpha-D-glucosamine <=> UDP-N-acetyl-3-(1-carboxyvinyl)-D-glucosamine + Orthophosphate (R00660, EC 2.5.1.7). Catalysed by UDP-N-acetylglucosamine 1-carboxyvinyltransferase: murA (F9K07_25345).
6. UDP-N-acetyl-3-(1-carboxyvinyl)-D-glucosamine => UDP-N-acetylmuramate. UDP-N-acetylmuramate + NAD+ <=> UDP-N-acetyl-3-(1-carboxyvinyl)-D-glucosamine + NADH + H+ (R03191, EC 1.3.1.98). Catalysed by UDP-N-acetylmuramate dehydrogenase: murB (F9K07_22490). Alternatively: UDP-N-acetylmuramate + NADP+ <=> UDP-N-acetyl-3-(1-carboxyvinyl)-D-glucosamine + NADPH + H+ (R03192, EC 1.3.1.98). Catalysed by UDP-N-acetylmuramate dehydrogenase: murB.

CMP-KDO biosynthesis, ribulose-5P => CMP-KDO (module M00063, complete in this genome):
1. D-Ribulose 5-phosphate => D-Arabinose 5-phosphate. D-Arabinose 5-phosphate <=> D-Ribulose 5-phosphate (R01530, EC 5.3.1.13). Catalysed by arabinose-5-phosphate isomerase: F9K07_29265.
2. D-Arabinose 5-phosphate => 3-Deoxy-D-manno-octulosonate 8-phosphate. 3-Deoxy-D-manno-octulosonate 8-phosphate + Orthophosphate <=> Phosphoenolpyruvate + D-Arabinose 5-phosphate + H2O (R03254, EC 2.5.1.55). Catalysed by 2-dehydro-3-deoxyphosphooctonate aldolase (KDO 8-P synthase): kdsA (F9K07_19995).
3. 3-Deoxy-D-manno-octulosonate 8-phosphate => 3-Deoxy-D-manno-octulosonate. 3-Deoxy-D-manno-octulosonate 8-phosphate + H2O <=> 3-Deoxy-D-manno-octulosonate + Orthophosphate (R03350, EC 3.1.3.45). Catalysed by 3-deoxy-D-manno-octulosonate 8-phosphate phosphatase (KDO 8-P phosphatase): F9K07_29260.
4. 3-Deoxy-D-manno-octulosonate => CMP-3-deoxy-D-manno-octulosonate. CTP + 3-Deoxy-D-manno-octulosonate <=> Diphosphate + CMP-3-deoxy-D-manno-octulosonate (R03351, EC 2.7.7.38). Catalysed by 3-deoxy-manno-octulosonate cytidylyltransferase (CMP-KDO synthetase): kdsB (F9K07_14170).

dTDP-L-Rha biosynthesis, Glc-1P => dTDP-L-Rha (module M00793, complete in this genome):
1. D-Glucose 1-phosphate => dTDP-glucose. dTTP + D-Glucose 1-phosphate <=> Diphosphate + dTDP-glucose (R02328, EC 2.7.7.24). Catalysed by glucose-1-phosphate thymidylyltransferase: rfbA (F9K07_02195).
2. dTDP-glucose => dTDP-4-oxo-6-deoxy-D-glucose. dTDP-glucose <=> dTDP-4-oxo-6-deoxy-D-glucose + H2O (R06513, EC 4.2.1.46). Catalysed by dTDP-glucose 4,6-dehydratase: rfbB (F9K07_02205).
3. dTDP-4-oxo-6-deoxy-D-glucose <=> dTDP-4-dehydro-beta-L-rhamnose (R06514, EC 5.1.3.13). Catalysed by dTDP-4-dehydrorhamnose 3,5-epimerase: rfbC (F9K07_02190).
4. dTDP-4-dehydro-beta-L-rhamnose => dTDP-L-rhamnose. dTDP-L-rhamnose + NADP+ <=> dTDP-4-dehydro-beta-L-rhamnose + NADPH + H+ (R02777, EC 1.1.1.133). Catalysed by dTDP-4-dehydrorhamnose reductase: rfbD (F9K07_02200).

UDP-L-FucNAc biosynthesis, UDP-GlcNAc => UDP-L-FucNAc (module M00923, complete in this genome):
1. UDP-N-acetyl-alpha-D-glucosamine => UDP-2-acetamido-2,6-dideoxy-beta-L-arabino-hexos-4-ulose. UDP-N-acetyl-alpha-D-glucosamine <=> UDP-2-acetamido-2,6-dideoxy-beta-L-arabino-hexos-4-ulose + H2O (R09697, EC 4.2.1.115). Catalysed by UDP-N-acetylglucosamine 4,6-dehydratase: F9K07_02090.
2. UDP-2-acetamido-2,6-dideoxy-beta-L-arabino-hexos-4-ulose <=> UDP-2-acetamido-2,6-dideoxy-beta-L-lyxo-4-hexulose (R12553, EC 1.1.1.367). Catalysed by UDP-2-acetamido-2,6-beta-L-arabino-hexul-4-ose reductase: F9K07_02085.
3. UDP-2-acetamido-2,6-dideoxy-beta-L-lyxo-4-hexulose => UDP-2-acetamido-2,6-dideoxy-beta-L-talose. UDP-2-acetamido-2,6-dideoxy-beta-L-lyxo-4-hexulose + NADPH + H+ <=> UDP-2-acetamido-2,6-dideoxy-beta-L-talose + NADP+ (R12552, EC 1.1.1.367). Catalysed by UDP-2-acetamido-2,6-beta-L-arabino-hexul-4-ose reductase: F9K07_02085.
4. UDP-2-acetamido-2,6-dideoxy-beta-L-talose <=> UDP-N-acetyl-beta-L-fucosamine (R10676, EC 5.1.3.28). Catalysed by UDP-N-acetyl-L-fucosamine synthase: F9K07_02080.

UDP-QuiNAc biosynthesis, UDP-GlcNAc => UDP-QuiNAc (module M01009, complete in this genome):
1. UDP-N-acetyl-alpha-D-glucosamine => UDP-2-acetamido-4-dehydro-2,6-dideoxyglucose. UDP-N-acetyl-alpha-D-glucosamine <=> UDP-2-acetamido-4-dehydro-2,6-dideoxyglucose + H2O (R10266, EC 4.2.1.135). Catalysed by UDP-N-acetylglucosamine 4,6-dehydratase: F9K07_02060.
2. UDP-2-acetamido-4-dehydro-2,6-dideoxyglucose => UDP-2-acetamido-2,6-dideoxy-alpha-D-glucose. UDP-2-acetamido-4-dehydro-2,6-dideoxyglucose + NADPH + H+ <=> UDP-2-acetamido-2,6-dideoxy-alpha-D-glucose + NADP+ (R12556, EC 1.1.1.426). Catalysed by UDP-N-acetyl-alpha-D-quinovosamine dehydrogenase: F9K07_02070. Alternatively: UDP-2-acetamido-4-dehydro-2,6-dideoxyglucose + NADH + H+ <=> UDP-2-acetamido-2,6-dideoxy-alpha-D-glucose + NAD+ (R12760, EC 1.1.1.426). Catalysed by UDP-N-acetyl-alpha-D-quinovosamine dehydrogenase: F9K07_02070.

GDP-Man biosynthesis, Fru-6P => GDP-Man (module M01000, complete in this genome):
1. D-Fructose 6-phosphate <=> D-Mannose 6-phosphate. D-Mannose 6-phosphate <=> D-Fructose 6-phosphate (R00772, EC 5.3.1.8). Catalysed by mannose-1-phosphate guanylyltransferase / mannose-6-phosphate isomerase: F9K07_09465.
2. D-Mannose 6-phosphate <=> D-Mannose 1-phosphate (R01818, EC 5.4.2.8). Catalysed by phosphomannomutase: F9K07_21810.
3. D-Mannose 1-phosphate => GDP-mannose. GTP + D-Mannose 1-phosphate <=> Diphosphate + GDP-mannose (R00885, EC 2.7.7.13). Catalysed by mannose-1-phosphate guanylyltransferase / mannose-6-phosphate isomerase: F9K07_09465.

GDP-L-Fuc biosynthesis, GDP-Man => GDP-L-Fuc (module M01016, complete in this genome):
1. GDP-mannose => GDP-4-dehydro-6-deoxy-D-mannose. GDP-mannose <=> GDP-4-dehydro-6-deoxy-D-mannose + H2O (R00888, EC 4.2.1.47). Catalysed by GDPmannose 4,6-dehydratase: gmd (F9K07_28470).
2. GDP-4-dehydro-6-deoxy-D-mannose => GDP-L-fucose. GDP-L-fucose + NADP+ <=> GDP-4-dehydro-6-deoxy-D-mannose + NADPH + H+ (R05692, EC 1.1.1.271). Catalysed by GDP-L-fucose synthase: F9K07_20795, F9K07_21005, F9K07_28465.

UDP-GlcA/GalA biosynthesis, UDP-Glc => UDP-GlcA => UDP-GalA (module M00999, complete in this genome):
1. UDP-glucose => UDP-glucuronate. UDP-glucose + H2O + 2 NAD+ <=> UDP-glucuronate + 2 NADH + 2 H+ (R00286, EC 1.1.1.22). Catalysed by UDPglucose 6-dehydrogenase: F9K07_14010, F9K07_20885.
2. UDP-glucuronate <=> UDP-D-galacturonate (R01385, EC 5.1.3.6). Catalysed by UDP-glucuronate 4-epimerase: F9K07_08475.

UDP-ManNAcA biosynthesis, UDP-GlcNAc => UDP-ManNAcA (module M01014, complete in this genome):
1. UDP-N-acetyl-alpha-D-glucosamine <=> UDP-N-acetyl-D-mannosamine (R00420, EC 5.1.3.14). Catalysed by UDP-N-acetylglucosamine 2-epimerase (non-hydrolysing): F9K07_13905.
2. UDP-N-acetyl-D-mannosamine => UDP-N-acetyl-D-mannosaminouronate. UDP-N-acetyl-D-mannosamine + 2 NAD+ + H2O <=> UDP-N-acetyl-D-mannosaminouronate + 2 NADH + 2 H+ (R03317, EC 1.1.1.336). Catalysed by UDP-N-acetyl-D-mannosaminuronic acid dehydrogenase: wecC (F9K07_13910).

CDP-Abe biosynthesis, Glc-1P => CDP-Abe (module M01030, partly present):
1. D-Glucose 1-phosphate => CDP-glucose. CTP + D-Glucose 1-phosphate <=> Diphosphate + CDP-glucose (R00956, EC 2.7.7.33). Catalysed by glucose-1-phosphate cytidylyltransferase: rfbF (F9K07_02015).
2. CDP-glucose => CDP-4-dehydro-6-deoxy-D-glucose. CDP-glucose <=> CDP-4-dehydro-6-deoxy-D-glucose + H2O (R02426, EC 4.2.1.45). Catalysed by CDP-glucose 4,6-dehydratase: rfbG (F9K07_02010).
3. CDP-4-dehydro-6-deoxy-D-glucose => CDP-4-dehydro-3,6-dideoxy-D-glucose. CDP-4-dehydro-3,6-dideoxy-D-glucose + NAD+ + H2O <=> CDP-4-dehydro-6-deoxy-D-glucose + NADH + H+ (R03391, EC 1.17.1.1). Catalysed by CDP-4-dehydro-6-deoxyglucose reductase, E3: F9K07_23565. Alternatively: CDP-4-dehydro-3,6-dideoxy-D-glucose + NADP+ + H2O <=> CDP-4-dehydro-6-deoxy-D-glucose + NADPH + H+ (R03392, EC 1.17.1.1). Catalysed by CDP-4-dehydro-6-deoxyglucose reductase, E3: F9K07_23565.
4. CDP-4-dehydro-3,6-dideoxy-D-glucose => CDP-abequose. Reaction R08711. No gene is listed for this step.

ADP-LDmanHep biosynthesis, sedoheptulose-7P => ADP-LDmanHep (module M00064, partly present):
1. Sedoheptulose 7-phosphate <=> D-glycero-beta-D-manno-Heptose 7-phosphate (R05645, EC 5.3.1.28). Catalysed by D-sedoheptulose 7-phosphate isomerase: F9K07_27465.
2. D-glycero-beta-D-manno-Heptose 7-phosphate => D-glycero-beta-D-manno-Heptose 1,7-bisphosphate. Reaction R05646. No gene is listed for this step.
3. D-glycero-beta-D-manno-Heptose 1,7-bisphosphate => D-glycero-beta-D-manno-Heptose 1-phosphate. D-glycero-beta-D-manno-Heptose 1,7-bisphosphate + H2O <=> D-glycero-beta-D-manno-Heptose 1-phosphate + Orthophosphate (R05647, EC 3.1.3.82). Catalysed by D-glycero-D-manno-heptose 1,7-bisphosphate phosphatase: gmhB (F9K07_03820).
4. D-glycero-beta-D-manno-Heptose 1-phosphate => ADP-D-glycero-beta-D-manno-heptose. ATP + D-glycero-beta-D-manno-Heptose 1-phosphate <=> Diphosphate + ADP-D-glycero-beta-D-manno-heptose (R05644, EC 2.7.7.70). Catalysed by D-glycero-beta-D-manno-heptose 1-phosphate adenylyltransferase: F9K07_17895.
5. ADP-D-glycero-beta-D-manno-heptose => ADP-L-glycero-beta-D-manno-heptose. Reaction R05176. No gene is listed for this step.

UDP-MurNAc biosynthesis, anhMurNAc => UDP-MurNAc (module M00996, partly present):
1. 1,6-Anhydro-N-acetyl-beta-muramate => N-Acetylmuramic acid 6-phosphate. Reaction R12755. No gene is listed for this step.
2. N-Acetylmuramic acid 6-phosphate => N-Acetylmuramate. N-Acetylmuramic acid 6-phosphate + H2O <=> N-Acetylmuramate + Orthophosphate (R11785, EC 3.1.3.105). Catalysed by N-acetyl-D-muramate 6-phosphate phosphatase: gph (F9K07_19795).
3. N-Acetylmuramate => N-Acetylmuramic acid alpha-1-phosphate. N-Acetylmuramate + ATP <=> N-Acetylmuramic acid alpha-1-phosphate + ADP (R11024, EC 2.7.1.221). Catalysed by N-acetylmuramate 1-kinase: F9K07_29180.
4. N-Acetylmuramic acid alpha-1-phosphate => UDP-N-acetylmuramate. N-Acetylmuramic acid alpha-1-phosphate + UTP <=> UDP-N-acetylmuramate + Diphosphate (R11025, EC 2.7.7.99). Catalysed by N-acetyl-alpha-D-muramate 1-phosphate uridylyltransferase: F9K07_29025.

UDP-Glc biosynthesis, Glc => UDP-Glc (module M00549, partly present):
1. alpha-D-Glucose => alpha-D-Glucose 6-phosphate. ATP + alpha-D-Glucose <=> ADP + alpha-D-Glucose 6-phosphate (R01786, EC 2.7.1.2). Catalysed by glucokinase: glk (F9K07_04675).
2. alpha-D-Glucose 6-phosphate => D-Glucose 1-phosphate. Reaction R00959. No gene is listed for this step.
3. D-Glucose 1-phosphate => UDP-glucose. UTP + D-Glucose 1-phosphate <=> Diphosphate + UDP-glucose (R00289, EC 2.7.7.9). Catalysed by UTP--glucose-1-phosphate uridylyltransferase: galU (F9K07_09470).

GDP-DDmanHep biosynthesis, sedoheptulose-7P => GDP-DDmanHep (module M01028, partly present):
1. Sedoheptulose 7-phosphate <=> D-glycero-alpha-D-manno-Heptose 7-phosphate (R09769, EC 5.3.1.28). Catalysed by D-sedoheptulose 7-phosphate isomerase: F9K07_27465.
2. D-glycero-alpha-D-manno-Heptose 7-phosphate => D-glycero-alpha-D-manno-Heptose 1,7-bisphosphate. Reaction R09770. No gene is listed for this step.
3. D-glycero-alpha-D-manno-Heptose 1,7-bisphosphate => D-glycero-alpha-D-manno-Heptose 1-phosphate. D-glycero-alpha-D-manno-Heptose 1,7-bisphosphate + H2O <=> D-glycero-alpha-D-manno-Heptose 1-phosphate + Orthophosphate (R09771, EC 3.1.3.83). Catalysed by D-glycero-D-manno-heptose 1,7-bisphosphate phosphatase: gmhB.
4. D-glycero-alpha-D-manno-Heptose 1-phosphate => GDP-D-glycero-alpha-D-manno-heptose. Reaction R09772. No gene is listed for this step.

Further reactions:
  Pseudaminic acid => CMP-pseudaminic acid. Pseudaminic acid + CTP <=> CMP-pseudaminic acid + Diphosphate (R09843, EC 2.7.7.81). Catalysed by pseudaminic acid cytidylyltransferase: pseF (F9K07_02170).
  UDP-glucose <=> UDP-alpha-D-galactose (R00291, EC 5.1.3.2). Catalysed by UDP-glucose 4-epimerase: galE (F9K07_09460), F9K07_24145.
  D-Glucose 1-phosphate => ADP-glucose. ATP + D-Glucose 1-phosphate <=> Diphosphate + ADP-glucose (R00948, EC 2.7.7.27). Catalysed by glucose-1-phosphate adenylyltransferase: F9K07_17905.
  alpha-D-Glucose 6-phosphate <=> D-Fructose 6-phosphate (R13199, EC 5.3.1.9). Catalysed by glucose-6-phosphate isomerase: F9K07_20240.
  N-Acetyl-D-glucosamine => N-Acetyl-alpha-D-glucosamine 1-phosphate. N-Acetyl-D-glucosamine + ATP <=> N-Acetyl-alpha-D-glucosamine 1-phosphate + ADP (R08968, EC 2.7.1.162, 2.7.1.-). Catalysed by N-acetylmuramate 1-kinase: F9K07_29180.

Modules complete in this genome:
  CMP-KDO biosynthesis, ribulose-5P => CMP-KDO (M00063)
  dTDP-L-Rha biosynthesis, Glc-1P => dTDP-L-Rha (M00793)
  UDP-L-FucNAc biosynthesis, UDP-GlcNAc => UDP-L-FucNAc (M00923)
  UDP-GlcNAc biosynthesis, prokaryotes, Fru-6P => UDP-GlcNAc (M00909)
  UDP-MurNAc biosynthesis, Fru-6P => UDP-MurNAc (M00995)
  GDP-L-Fuc biosynthesis, GDP-Man => GDP-L-Fuc (M01016)
  UDP-GlcA/GalA biosynthesis, UDP-Glc => UDP-GlcA => UDP-GalA (M00999)
  UDP-QuiNAc biosynthesis, UDP-GlcNAc => UDP-QuiNAc (M01009)
  UDP-ManNAcA biosynthesis, UDP-GlcNAc => UDP-ManNAcA (M01014)
  GDP-Man biosynthesis, Fru-6P => GDP-Man (M01000)
